beta-Alanine metabolism in an organism or community that the file does not name
Subsystem of Human_Database_251022 (norle/THG_The-Human-GEM-protocol), a genome-scale metabolic model of an organism or community that the file does not name. It holds 5 reactions and 12 genes.

reaction | equation | compartment | EC | gene rule | PMID
R03288_c: R03288_cytosol | beta-Alanyl-N(pi)-methyl-L-histidine + H2O → beta-Alanine + N(pi)-Methyl-L-histidine | cytosol | 3.4.13.20 | CNDP1 | -
R00912_c: R00912_cytosol | 1.63158 ATP + 3 L-Arginine + 2.47368 beta-Alanine → ADP + 2.89474 Orthophosphate + 3.52632 beta-Alanyl-L-arginine | cytosol | 6.3.2.11 | CARNS1 | -
R00910_c: R00910_cytosol | 7 ATP + L-Lysine + 7 beta-Alanine → 7 ADP + 7 Orthophosphate + 3 beta-Alanyl-L-lysine | cytosol | 6.3.2.11 | CARNS1 | -
R03139_c: R03139_cytosol | 2 1,3-Diaminopropane + 2.5 Oxygen + H2O → 2 3-Aminopropanal + 2 Ammonia + 2 Hydrogen peroxide | cytosol | 1.4.3.21 | AOC2 or AOC3 | -
R00904_c: R00904_cytosol | 3-Aminopropanal + 2 NAD+ + H2O → beta-Alanine + 2 NADH + C00080 | cytosol | 1.2.1.3 | ALDH9A1 or ALDH1B1 or ALDH3A2 or ALDH3B1 or ALDH7A1 or L or ALDH2 or ALDH3A1 | -

Genes: CARNS1, CNDP1, ALDH9A1, ALDH1B1, ALDH3A2, ALDH3B1, ALDH7A1, L, ALDH2, ALDH3A1, AOC2, AOC3